One subsystem of Achromobacter xylosoxidans GCA_001299415.1 (cristalzucsd/Achromobacter_xylosoxidans), a genome-scale metabolic model of Achromobacter xylosoxidans: 4 reactions.
The model file names no subsystems; reactions are grouped by the subsystem or pathway that their identifiers have in BiGG, VMH, KEGG or MetaCyc, so a group may be only a fragment of its pathway.

reaction | equation | compartment | EC | gene rule | PMID
Aminopeptidase | H2O + Gly glu L <=> L-Glutamate + Glycine | cytoplasm | - | - | -
Aminopeptidase | H2O + Gly asn L <=> Glycine + L-Asparagine | cytoplasm | - | - | -
Aminopeptidase | H2O + Gly pro L => Glycine + L-Proline | cytoplasm | - | - | -
Aminopeptidase | H2O + Ala L asp L <=> L-Aspartate + L-Alanine | cytoplasm | - | - | -

Subsystem: Amino Acid Metabolism